EMBL GEMs Cardinium endosymbiont cEper1 of Encarsia pergandiella: Lipopolysaccharide Biosynthesis / Recycling
Organism: Cardinium endosymbiont cEper1 of Encarsia pergandiella
16 reactions and 8 genes.
The model file names no subsystems; reactions are grouped by the subsystem or pathway that their identifiers have in BiGG, VMH, KEGG or MetaCyc, so a group may be only a fragment of its pathway.

1. 3-deoxy -D-manno-octulosonic -acid 8-phosphate synthase (KDOPS), EC 2.5.1.55
   D-Arabinose 5-phosphate + H2O + Phosphoenolpyruvate => 3-Deoxy-D-manno-octulosonate 8-phosphate + Phosphate  (cytosol)

2. 3-deoxy-manno-octulosonate-8-phosphatase (KDOPP), EC 3.1.3.45
   H2O + 3-Deoxy-D-manno-octulosonate 8-phosphate => 3-Deoxy-D-manno-2-octulosonate + Phosphate  (cytosol)

3. UDP-N-acetylglucosamine acyltransferase (UAGAAT), EC 2.3.1.129
   (R)-3-Hydroxytetradecanoyl-[acyl-carrier protein] + UDP-N-acetyl-D-glucosamine <=> Acyl carrier protein + UDP-3-O-(3-hydroxytetradecanoyl)-N-acetylglucosamine  (cytosol)
   Genes: WP_014934401.1

4. UDP-3-O-acetylglucosamine deacetylase (UHGADA), EC 3.5.1.108
   H2O + UDP-3-O-(3-hydroxytetradecanoyl)-N-acetylglucosamine => Acetate + UDP-3-O-(3-hydroxytetradecanoyl)-D-glucosamine  (cytosol)
   Genes: WP_014934402.1

5. UDP-3-O-(3-hydroxymyristoyl)glucosamine acyltransferase (U23GAAT), EC 2.3.1.191
   (R)-3-Hydroxytetradecanoyl-[acyl-carrier protein] + UDP-3-O-(3-hydroxytetradecanoyl)-D-glucosamine => Acyl carrier protein + H+ + UDP-2,3-bis(3-hydroxytetradecanoyl)glucosamine  (cytosol)
   Genes: WP_014934403.1

6. Lipid A disaccaride synthase (LPADSS), EC 2.4.1.182
   2,3-Bis(3-hydroxytetradecanoyl)-beta-D-glucosaminyl 1-phosphate + UDP-2,3-bis(3-hydroxytetradecanoyl)glucosamine => H+ + Lipid A Disaccharide + UDP  (cytosol)
   Genes: WP_014934870.1

7. Tetraacyldisaccharide 4'kinase (TDSK), EC 2.7.1.130
   ATP + Lipid A Disaccharide => ADP + H+ + 2,3,2'3'-Tetrakis(beta-hydroxymyristoyl)-D-glucosaminyl-1,6-beta-D-glucosamine 1,4'-bisphosphate  (cytosol)
   Genes: WP_014934841.1

8. 3-deoxy-D-manno-octulosonic acid transferase (MOAT), EC 2.4.99.12
   CMP-3-deoxy-D-manno-octulosonate + 2,3,2'3'-Tetrakis(beta-hydroxymyristoyl)-D-glucosaminyl-1,6-beta-D-glucosamine 1,4'-bisphosphate => CMP + H+ + KDO-lipid IV(A)  (cytosol)

9. 3-deoxy-D-manno-octulosonic acid transferase (MOAT2), EC 2.4.99.13
   CMP-3-deoxy-D-manno-octulosonate + KDO-lipid IV(A) => CMP + H+ + KDO(2)-lipid IV(A)  (cytosol)

10. Endotoxin Synthesis (lauroyl transferase) (EDTXS1), EC 2.3.1.241
   Dodecanoyl-ACP (n-C12:0ACP) + KDO(2)-lipid IV(A) => Acyl carrier protein + KDO(2)-lipid IV(A) with laurate  (cytosol)

11. Endotoxin Synthesis (myristoyl transferase) (EDTXS2), EC 2.3.1.243
   KDO(2)-lipid IV(A) with laurate + Myristoyl-ACP (n-C14:0ACP) => Acyl carrier protein + KDO(2)-lipid (A)  (cytosol)

12. Lipid A transport via ABC system (periplasm) (LIPAabcpp)
   ATP [cytosol] + H2O [cytosol] + KDO(2)-lipid (A) [cytosol] => ADP [cytosol] + H+ [cytosol] + Phosphate [cytosol] + KDO(2)-lipid (A) [periplasm]
   Genes: WP_014934753.1 or WP_014934882.1

13. Phosphoethanolamine transferase (c-C16:1) (PETNT161pp)
   KDO(2)-lipid (A) + Phosphatidylethanolamine (dihexadec-9enoyl, n-C16:1) => 1,2-Diacyl-sn-glycerol (dihexadec-9-enoyl, n-C16:1) + Phosphoethanolamine KDO(2)-lipid (A)  (periplasm)

14. Phosphoethanolamine lipid A transport via vector (periplasm to extracellular) (ENLIPAtex)
   Phosphoethanolamine KDO(2)-lipid (A) [periplasm] => Phosphoethanolamine KDO(2)-lipid (A) [extracellular space]

15. Phosphoethanolamine transferase (c-C16:1) (PETNT181pp)
   KDO(2)-lipid (A) + Phosphatidylethanolamine (dioctadec-11-enoyl, n-C18:1) => 1,2-Diacyl-sn-glycerol (dioctadec-11-enoyl, n-C18:1) + Phosphoethanolamine KDO(2)-lipid (A)  (periplasm)

16. UDP-sugar hydrolase (USHD), EC 3.6.1.54
   H2O + UDP-2,3-bis(3-hydroxytetradecanoyl)glucosamine => 2 H+ + 2,3-Bis(3-hydroxytetradecanoyl)-beta-D-glucosaminyl 1-phosphate + UMP  (cytosol)
   Genes: WP_083851389.1